One subsystem of EMBL GEMs Bacillus fordii DSM 16014 CIP 108821, a genome-scale metabolic model of Bacillus fordii DSM 16014 CIP 108821: 13 reactions and 14 genes.
The model file names no subsystems; reactions are grouped by the subsystem or pathway that their identifiers have in BiGG, VMH, KEGG or MetaCyc, so a group may be only a fragment of its pathway.

1. Alkaline phosphatase  Dihydroneopterin, EC 3.1.3.1
   2-Amino-4-hydroxy-6-(erythro-1,2,3-trihydroxypropyl)dihydropteridine triphosphate + 3 H2O → Dihydroneopterin + 2 H+ + 3 Phosphate  (cytosol)
   Genes: WP_018706558.1

2. Dihydrofolate reductase
   7,8-Dihydrofolate + Nicotinamide adenine dinucleotide phosphate ⇌ Nicotinamide adenine dinucleotide phosphate - reduced + Folate  (cytosol)
   Genes: WP_018707221.1

3. Glycolaldehyde dehydrogenase, EC 1.2.1.21
   Glycolaldehyde + H2O + Nicotinamide adenine dinucleotide → Glycolate + 2 H+ + Nicotinamide adenine dinucleotide - reduced  (cytosol)
   Genes: WP_018704939.1 or WP_018706629.1 or WP_018708000.1 or WP_026319882.1

4. 2-amino-4-hydroxy-6-hydroxymethyldihydropteridine diphosphokinase
   ATP + 2 Amino 4 hydroxy 6 hydroxymethyl 7 8 dihydropteridine → AMP + H+ + 2 Amino 4 hydroxy 6 hydroxymethyl 7 8 dihydropteridine diphosphate  (cytosol)
   Genes: WP_018708522.1

5. Dihydropteroate synthase, EC 2.5.1.15
   4-Aminobenzoate + 2 Amino 4 hydroxy 6 hydroxymethyl 7 8 dihydropteridine diphosphate → Dihydropteroate + Diphosphate  (cytosol)
   Genes: WP_018708524.1

6. Methylenetetrahydrofolate dehydrogenase (NADP), EC 1.5.1.5
   5,10-Methylenetetrahydrofolate + Nicotinamide adenine dinucleotide phosphate ⇌ 5,10-Methenyltetrahydrofolate + Nicotinamide adenine dinucleotide phosphate - reduced  (cytosol)
   Genes: WP_018708515.1

7. Methenyltetrahydrofolate cyclohydrolase, EC 3.5.4.9
   H2O + 5,10-Methenyltetrahydrofolate ⇌ 10-Formyltetrahydrofolate + H+  (cytosol)
   Genes: WP_018708515.1 or WP_026319830.1

8. Formyltetrahydrofolate deformylase, EC 3.5.1.10
   10-Formyltetrahydrofolate + H2O → Formate + H+ + 5,6,7,8-Tetrahydrofolate  (cytosol)
   Genes: WP_018707444.1

9. Formate-tetrahydrofolate ligase, EC 6.3.4.3
   ATP + Formate + 5,6,7,8-Tetrahydrofolate → 10-Formyltetrahydrofolate + ADP + Phosphate  (cytosol)
   Genes: WP_026319830.1

10. Tetrahydrofolate aminomethyltransferase, EC 2.1.2.10
   H2O + 5,10-Methenyltetrahydrofolate → 5-Formyltetrahydrofolate + H+  (cytosol)
   Genes: WP_018707451.1

11. Aminomethyltransferase, EC 2.1.2.10
   5-Formyltetrahydrofolate + H+ → H2O + 5,10-Methenyltetrahydrofolate  (cytosol)
   Genes: WP_033369748.1

12. 5 formethyltetrahydrofolate cyclo ligase, EC 6.3.3.2
   5-Formyltetrahydrofolate + ATP → ADP + 5,10-Methenyltetrahydrofolate + Phosphate  (cytosol)
   Genes: WP_033369748.1

13. 5 10 methylenetetrahydrofolatereductase  NADPH, EC 1.5.1.20
   2 H+ + 5,10-Methylenetetrahydrofolate + Nicotinamide adenine dinucleotide phosphate - reduced → 5-Methyltetrahydrofolate + Nicotinamide adenine dinucleotide phosphate  (cytosol)
   Genes: WP_018708916.1

Genes: WP_018706558.1, WP_018707221.1, WP_018708524.1, WP_033369748.1, WP_018707444.1, WP_026319830.1, WP_018704939.1, WP_018706629.1, WP_018708000.1, WP_026319882.1, WP_018708522.1, WP_018708515.1, WP_018708916.1, WP_018707451.1

Subsystem: Folate Metabolism